SRR9206459.asm1 (Gibbons-Lab/2021_microbiome_course_data): Nitrogen metabolism
Organism: an organism or community that the file does not name
5 reactions and 4 genes.
The model file names no subsystems; reactions are grouped by the subsystem or pathway that their identifiers have in BiGG, VMH, KEGG or MetaCyc, so a group may be only a fragment of its pathway.

1. Allantoinase (ALLTN), EC 3.5.2.5
   Allantoin + H2O -> Allantoate + H+  (cytosol)
   Genes: k141_2_45

2. Glutamate dehydrogenase (NAD) (GDH1), EC 1.4.1.2, 1.4.1.3, 1.4.1.4
   L-Glutamate + H2O + NAD+ <-> 2-Oxoglutarate + 2 H+ + NADH + Ammonia  (cytosol)
   Genes: k141_8_35

3. Glycine cleavage system, cytosol (GLYCL_2), EC 1.4.4.2, 1.8.1.4, 2.1.2.10
   CO2 + 5,10-Methylenetetrahydrofolate + NADH + Ammonium -> Glycine + NAD+ + 5,6,7,8-Tetrahydrofolate  (cytosol)
   Genes: k141_2_208

4. NADH:flavorubredoxin oxidoreductase (NHFRBO), EC 1.7.1.14
   H+ + NADH + 2 Nitric oxide -> H2O + Nitrous oxide + NAD+  (cytosol)
   Genes: k141_61_52

5. Ureidoglycolate hydrolase (UGLYCH), EC 3.5.1.116, 3.5.3.19
   H2O + 2 H+ + (-)-Ureidoglycolate -> CO2 + Glyoxylate + 2 Ammonium  (cytosol)

Genes: k141_2_45, k141_8_35, k141_2_208, k141_61_52